One carbon pool by folate in Corynebacterium argentoratense DSM 44202
Subsystem of 1348662.3 (emmamglass/PATHGENN), a genome-scale metabolic model of Corynebacterium argentoratense DSM 44202. It holds 14 reactions and 10 genes.
The model file names no subsystems; reactions are grouped by the subsystem or pathway that their identifiers have in BiGG, VMH, KEGG or MetaCyc, so a group may be only a fragment of its pathway.
The model names genes by KEGG entries, such as caz:CARG_05170. These are probably homologs, not this organism's own genes.

reaction | equation | compartment | EC | gene rule | PMID
10-Formyltetrahydrofolate:L-methionyl-tRNA N-formyltransferase | 10-Formyltetrahydrofolate + L-Methionyl-tRNA ⇌ Tetrahydrofolate + N-Formylmethionyl-tRNA + H+ | cytosol | 2.1.2.9 | caz:CARG_05170 or ean:Eab7_1776 or thep:DYI95_004580 | -
N2-Formyl-N1-(5-phospho-D-ribosyl)glycinamide formyltransferase | N-Formyl-GAR + 2 H+ + Tetrahydrofolate ⇌ 5-10-Methenyltetrahydrofolate + GAR + H2O | cytosol | 2.1.2.2 | caz:CARG_02770 or caz:CARG_08890 | -
Methenyltetrahydrofolate Cyclohydrolase | H+ + 10-Formyltetrahydrofolate ⇌ H2O + 5-10-Methenyltetrahydrofolate | cytosol | 3.5.4.9 | caz:CARG_07905 | -
Methylenetetrahydrofolate Dehydrogenase (Nadp+) | NADPH + 5-10-Methenyltetrahydrofolate ⇌ NADP + 5-10-Methylenetetrahydrofolate | cytosol | 1.5.1.5 | caz:CARG_07905 | -
5-Methyltetrahydrofolate:Nad+ Oxidoreductase | NADH + H+ + 5-10-Methylenetetrahydrofolate ⇌ NAD + 5-Methyltetrahydrofolate | cytosol | 1.5.1.20 | caz:CARG_06720 | -
5,10-methylenetetrahydrofolate reductase (FADH)-(NADP) | NADPH + H+ + 5-10-Methylenetetrahydrofolate ⇌ NADP + 5-Methyltetrahydrofolate | cytosol | 1.5.1.20 | caz:CARG_06720 | -
5,6,7,8-Tetrahydrofolate:Nadp+ Oxidoreductase | Folate + 2 NADPH + 2 H+ ⇌ 2 NADP + Tetrahydrofolate | cytosol | 1.5.1.3 | caz:CARG_02715 | -
5,6,7,8-tetrahydrofolate:NADP+ oxidoreductase | NADP + Tetrahydrofolate ⇌ NADPH + H+ + Dihydrofolate | cytosol | 1.5.1.3 | caz:CARG_02715 | -
Dihydrofolate:NAD+ oxidoreductase | Dihydrofolate + NAD ⇌ NADH + H+ + Folate | cytosol | 1.5.1.3 | caz:CARG_02715 | -
5,6,7,8-Tetrahydrofolate:NAD+ oxidoreductase | 2 NAD + Tetrahydrofolate ⇌ 2 NADH + 2 H+ + Folate | cytosol | 1.5.1.3 | caz:CARG_02715 | -
Dihydrofolate:NADP+ oxidoreductase | NADP + Dihydrofolate ⇌ NADPH + H+ + Folate | cytosol | 1.5.1.3 | caz:CARG_02715 | -
5,6,7,8-Tetrahydrofolate:NAD+ oxidoreductase | NADH + H+ + Dihydrofolate ⇌ NAD + Tetrahydrofolate | cytosol | 1.5.1.3 | caz:CARG_02715 | -
5-Formyltetrahydrofolate Cyclo-Ligase | 5-Formyltetrahydrofolate + ATP → ADP + Phosphate + 5-10-Methenyltetrahydrofolate | cytosol | 6.3.3.2 | caz:CARG_02855 | -
RXN-6321 | H+ + 5-Formyltetrahydrofolate → H2O + 5-10-Methenyltetrahydrofolate | cytosol | 2.1.2.10 | hje:HacjB3_13565 | -